One subsystem of SRR9205990.asm1 (Gibbons-Lab/2021_microbiome_course_data), a genome-scale metabolic model of an organism or community that the file does not name: 23 reactions and 26 genes.
The model file names no subsystems; reactions are grouped by the subsystem or pathway that their identifiers have in BiGG, VMH, KEGG or MetaCyc, so a group may be only a fragment of its pathway.

1. Calcium transport via ABC system, EC 3.6.3.8
   ATP [cytosol] + Calcium [extracellular space] + H2O [cytosol] => ADP [cytosol] + Calcium [cytosol] + H+ [cytosol] + Phosphate [cytosol]
   Genes: k141_23_134

2. Cytochrome oxidase bd (ubiquinol-8: 2 protons)
   2 H+ [cytosol] + 0.5 O2 [cytosol] + Ubiquinol-8 [cytosol] => H2O [cytosol] + 2 H+ [extracellular space] + Ubiquinone-8 [cytosol]
   Genes: k141_23_65 or k141_49_70

3. Cytochrome oxidase bd (ubiquinol-8: 2 protons) (periplasm)
   2 H+ [cytosol] + 0.5 O2 [cytosol] + Ubiquinol-8 [cytosol] => H2O [cytosol] + 2 H+ [periplasm] + Ubiquinone-8 [cytosol]
   Genes: k141_23_65 or (k141_23_65 and k141_23_66)

4. Glycerol-3-phosphate dehydrogenase (ubiquinone-8)
   Glycerol 3-phosphate + Ubiquinone-8 => Dihydroxyacetone phosphate + Ubiquinol-8  (cytosol)
   Genes: k141_38_10

5. Hydrogenase (ubiquinone-8: 2 protons) (periplasm)
   Hydrogen [cytosol] + 2 H+ [cytosol] + Ubiquinone-8 [cytosol] => 2 H+ [periplasm] + Ubiquinol-8 [cytosol]
   Genes: k141_29_31

6. L-Lactate dehydrogenase (ubiquinone), EC 1.1.2.3
   L-Lactate + Ubiquinone-8 => Pyruvate + Ubiquinol-8  (cytosol)
   Genes: k141_12_24 and k141_12_25

7. NADH dehydrogenase (ubiquinone-8 & 3 protons) (periplasm), EC 1.6.5.3
   4 H+ [cytosol] + Nicotinamide adenine dinucleotide - reduced [cytosol] + Ubiquinone-8 [cytosol] => 3 H+ [periplasm] + Nicotinamide adenine dinucleotide [cytosol] + Ubiquinol-8 [cytosol]
   Genes: (k141_29_30 and k141_29_31 and k141_29_33 and k141_29_36 and k141_29_37 and k141_29_39) or (k141_29_30 and k141_29_31 and k141_29_32 and k141_29_33 and k141_29_35 and k141_29_36 and k141_29_37) or (k141_29_30 and k141_29_31 and k141_29_32 and k141_29_33 and k141_29_35 and k141_29_36 and k141_29_37 and k141_29_39)

8. NADH dehydrogenase (demethylmenaquinone-8 & 3 protons) (periplasm), EC 1.6.5.3
   2-Demethylmenaquinone 8 [cytosol] + 4 H+ [cytosol] + Nicotinamide adenine dinucleotide - reduced [cytosol] => 2-Demethylmenaquinol 8 [cytosol] + 3 H+ [periplasm] + Nicotinamide adenine dinucleotide [cytosol]
   Genes: (k141_29_30 and k141_29_31 and k141_29_32 and k141_29_33 and k141_29_35 and k141_29_36 and k141_29_37) or (k141_29_30 and k141_29_31 and k141_29_32 and k141_29_33 and k141_29_35 and k141_29_36 and k141_29_37 and k141_29_39)

9. NADH dehydrogenase (ubiquinone-8 )
   H+ + Nicotinamide adenine dinucleotide - reduced + Ubiquinone-8 => Nicotinamide adenine dinucleotide + Ubiquinol-8  (cytosol)
   Genes: k141_29_39 or (k141_29_31 and k141_29_32 and k141_29_33 and k141_29_35 and k141_29_36 and k141_29_37 and k141_29_38)

10. NADH dehydrogenase (demethylmenaquinone-8 & 0 protons)
   2-Demethylmenaquinone 8 + H+ + Nicotinamide adenine dinucleotide - reduced => 2-Demethylmenaquinol 8 + Nicotinamide adenine dinucleotide  (cytosol)
   Genes: (k141_29_30 and k141_29_31 and k141_29_32 and k141_29_33 and k141_29_37) or (k141_29_31 and k141_29_32 and k141_29_33 and k141_29_35 and k141_29_36 and k141_29_37 and k141_29_38)

11. NAD transhydrogenase, EC 1.6.1.1, 1.6.1.2, 1.6.1.3
   Nicotinamide adenine dinucleotide + Nicotinamide adenine dinucleotide phosphate - reduced => Nicotinamide adenine dinucleotide - reduced + Nicotinamide adenine dinucleotide phosphate  (cytosol)
   Genes: k141_68_229

12. Quinol monooxygenase (Ubiquinol-8)
   2 O2 + Ubiquinol-8 => 2 H+ + 2 Superoxide anion + Ubiquinone-8  (cytosol)

13. Succinate dehyrdogenase
   Flavin adenine dinucleotide reduced + Ubiquinone-8 => Flavin adenine dinucleotide oxidized + Ubiquinol-8  (cytosol)
   Genes: k141_49_155

14. Succinate dehydrogenase (irreversible)
   Ubiquinone-8 + Succinate => Fumarate + Ubiquinol-8  (cytosol)
   Genes: k141_66_2 or (k141_23_26 and k141_66_2)

15. NAD(P) transhydrogenase (periplasm), EC 1.6.1.1
   2 H+ [periplasm] + Nicotinamide adenine dinucleotide - reduced [cytosol] + Nicotinamide adenine dinucleotide phosphate [cytosol] => 2 H+ [cytosol] + Nicotinamide adenine dinucleotide [cytosol] + Nicotinamide adenine dinucleotide phosphate - reduced [cytosol]
   Genes: k141_68_229

16. Thioredoxin reductase (NADPH), EC 1.6.4.5, 1.8.1.9
   H+ + Nicotinamide adenine dinucleotide phosphate - reduced + Oxidized thioredoxin => Nicotinamide adenine dinucleotide phosphate + Reduced thioredoxin  (cytosol)
   Genes: k141_49_197 or k141_59_120 or k141_5_9 or k141_68_36 or (k141_5_9 and k141_68_36)

17. Cytochrome oxidase bd (menaquinol-8: 2 protons) (periplasm)
   2 H+ [cytosol] + Menaquinol 8 [cytosol] + 0.5 O2 [cytosol] => H2O [cytosol] + 2 H+ [periplasm] + Menaquinone 8 [cytosol]
   Genes: (k141_23_65 and k141_23_66) or (k141_23_65 and k141_23_66 and k141_8_11)

18. Glycerol-3-phosphate dehydrogenase (menaquinone-8)
   Glycerol 3-phosphate + Menaquinone 8 => Dihydroxyacetone phosphate + Menaquinol 8  (cytosol)
   Genes: k141_38_10

19. Trithionate Reductase
   Menaquinol 8 [cytosol] + Trithionate [periplasm] => 4 H+ [cytosol] + Menaquinone 8 [cytosol] + Sulfite [periplasm] + Thiosulfate [periplasm]

20. L-Lactate dehydrogenase (menaquinone), EC 1.1.2.3
   L-Lactate + Menaquinone 8 => Menaquinol 8 + Pyruvate  (cytosol)
   Genes: k141_12_24 and k141_12_25

21. NADH dehydrogenase (menaquinone-8 & 0 protons)
   H+ + Menaquinone 8 + Nicotinamide adenine dinucleotide - reduced => Menaquinol 8 + Nicotinamide adenine dinucleotide  (cytosol)
   Genes: (k141_29_30 and k141_29_31 and k141_29_32 and k141_29_33 and k141_29_37) or (k141_29_31 and k141_29_32 and k141_29_33 and k141_29_35 and k141_29_36 and k141_29_37 and k141_29_38)

22. NADH dehydrogenase (menaquinone-8 & 3 protons) (periplasm), EC 1.6.5.3
   4 H+ [cytosol] + Menaquinone 8 [cytosol] + Nicotinamide adenine dinucleotide - reduced [cytosol] => 3 H+ [periplasm] + Menaquinol 8 [cytosol] + Nicotinamide adenine dinucleotide [cytosol]
   Genes: (k141_29_30 and k141_29_31 and k141_29_32 and k141_29_33 and k141_29_35 and k141_29_36 and k141_29_37) or (k141_29_30 and k141_29_31 and k141_29_32 and k141_29_33 and k141_29_35 and k141_29_36 and k141_29_37 and k141_29_39)

23. NADPH Quinone Reductase (Menaquinone-8)
   H+ + Menaquinone 8 + Nicotinamide adenine dinucleotide phosphate - reduced => Menaquinol 8 + Nicotinamide adenine dinucleotide phosphate  (cytosol)
   Genes: k141_34_49

Subsystem: Oxidative Phosphorylation